One subsystem of Enterobacter-Hormaechei (paromita98/RECONSTRUCTION-OF-GENOME-SCALE-METABOLIC-MODEL), a genome-scale metabolic model of Enterobacter hormaechei: 53 reactions and 11 genes.

reaction | equation | compartment | EC | gene rule | PMID
(3R)-3-Hydroxybutanoyl-[acyl-carrier-protein] hydro-lyase | (R)-3-Hydroxybutanoyl-[acyl-carrier protein] -> H2O + But-2-enoyl-[acyl-carrier protein] | cytosol | 4.2.1.59, 4.2.1.58, 4.2.1.60, 4.2.1.61 | NZ_CP035385_1_1605070_1604555 or NZ_CP035385_1_828106_828558 | -
3-hydroxyacyl-[acyl-carrier-protein] dehydratase (n-C4:0) | (R)-3-Hydroxyacyl-[acyl-carrier protein] <-> H2O + But-2-enoyl-[acyl-carrier protein] | cytosol | 4.2.1.59, 4.2.1.58, 4.2.1.60, 4.2.1.61 | NZ_CP035385_1_1605070_1604555 or NZ_CP035385_1_828106_828558 | -
(3R)-3-Hydroxybutanoyl-[acyl-carrier-protein] hydro-lyase | D-3-Hydroxyhexanoyl-[acp] <-> H2O + (2E)-Hexenoyl-[acp] | cytosol | 4.2.1.59, 4.2.1.58, 4.2.1.60, 4.2.1.61 | NZ_CP035385_1_1605070_1604555 or NZ_CP035385_1_2785004_2783322 or NZ_CP035385_1_828106_828558 | -
Hexanoyl-[acyl-carrier protein]:oxoacyl- and enoyl-reducing and thioester-hydrolysing) | H+ + NADPH + (2E)-Hexenoyl-[acp] -> NADP + Hexanoyl-ACP | cytosol | 2.3.1.86, 2.3.1.85 | NZ_CP035385_1_2596320_2597096 or NZ_CP035385_1_2785004_2783322 | -
hexanoyl-[acyl-carrier protein]:malonyl-[acyl-carrier-protein] C-acyltransferase (decarboxylating) | H+ + Hexanoyl-ACP + Malonyl-acyl-carrierprotein- -> CO2 + 3-oxooctanoyl-acp + ACP | cytosol | 2.3.1.179, 2.3.1.41 | NZ_CP035385_1_1709717_1710667 or NZ_CP035385_1_1712845_1714083 or NZ_CP035385_1_2785004_2783322 or NZ_CP035385_1_3328157_3326952 or NZ_CP035385_1_4512008_4513222 | -
(3R)-3-Hydroxyoctanoyl-[acyl-carrier-protein]:NADP+ oxidoreductase | NADP + (R)-3-Hydroxyoctanoyl-[acyl-carrier protein] <-> H+ + NADPH + 3-oxooctanoyl-acp | cytosol | 1.1.1.100 | NZ_CP035385_1_1711628_1712359 or NZ_CP035385_1_2785004_2783322 | -
(3R)-3-Hydroxypalmitoyl-[acyl-carrier-protein] hydro-lyase | R-3-hydroxypalmitoyl-acyl-carrierprotein- <-> H2O + (2E)-Hexadecenoyl-[acp] | cytosol | 4.2.1.59, 4.2.1.58, 4.2.1.60, 4.2.1.61 | NZ_CP035385_1_1605070_1604555 or NZ_CP035385_1_2785004_2783322 or NZ_CP035385_1_828106_828558 | -
trans hexadecenoyl-[acp] reductase (NADPH, B-specific) | H+ + NADPH + (2E)-Hexadecenoyl-[acp] <-> NADP + Palmitoyl-ACP | cytosol | 1.3.1.39, 1.3.1.10 | NZ_CP035385_1_2596320_2597096 | -
3-oxoacyl-[acyl-carrier-protein] synthase (n-C18:0) | H+ + Malonyl-acyl-carrierprotein- + Palmitoyl-ACP -> CO2 + ACP + 3-Oxooctadecanoyl-[acyl-carrier protein] | cytosol | 2.3.1.179, 2.3.1.41 | NZ_CP035385_1_1712845_1714083 or NZ_CP035385_1_3328157_3326952 or NZ_CP035385_1_4512008_4513222 | -
3-oxoacyl-[acyl-carrier-protein] reductase (n-C18:0) | H+ + NADPH + 3-Oxooctadecanoyl-[acyl-carrier protein] <-> NADP + R-3-Hydroxyoctadecanoyl-acyl-carrierprotein- | cytosol | 1.1.1.100 | NZ_CP035385_1_1711628_1712359 | -
3-hydroxyacyl-[acyl-carrier-protein] dehydratase (n-C18:0) | R-3-Hydroxyoctadecanoyl-acyl-carrierprotein- -> H2O + trans-octadec-2-enoyl-[acyl-carrier protein] | cytosol | 4.2.1.59, 4.2.1.58, 4.2.1.60, 4.2.1.61 | NZ_CP035385_1_1605070_1604555 or NZ_CP035385_1_828106_828558 | -
(3R)-3-Hydroxybutanoyl-[acyl-carrier-protein] hydro-lyase | (R)-3-Hydroxyoctanoyl-[acyl-carrier protein] -> H2O + (2E)-Octenoyl-[acp] | cytosol | 4.2.1.59, 4.2.1.58, 4.2.1.60, 4.2.1.61 | NZ_CP035385_1_1605070_1604555 or NZ_CP035385_1_2785004_2783322 or NZ_CP035385_1_828106_828558 | -
Octanoyl-[acyl-carrier protein]:malonyl-CoA C-acyltransferase(decarboxylating, oxoacyl- and enoyl-reducing and thioester-hydrolysing) | H+ + NADPH + (2E)-Octenoyl-[acp] -> NADP + Octanoyl-ACP | cytosol | 2.3.1.86, 2.3.1.85 | NZ_CP035385_1_2596320_2597096 or NZ_CP035385_1_2785004_2783322 | -
Octanoyl-[acyl-carrier protein]:malonyl-[acyl-carrier-protein] C-acyltransferase (decarboxylating) | H+ + Octanoyl-ACP + Malonyl-acyl-carrierprotein- -> CO2 + 3-oxodecanoyl-acp + ACP | cytosol | 2.3.1.179, 2.3.1.41 | NZ_CP035385_1_1709717_1710667 or NZ_CP035385_1_1712845_1714083 or NZ_CP035385_1_2785004_2783322 or NZ_CP035385_1_3328157_3326952 or NZ_CP035385_1_4512008_4513222 | -
(3R)-3-Hydroxydecanoyl-[acyl-carrier-protein]:NADP+ oxidoreductase | H+ + NADPH + 3-oxodecanoyl-acp -> NADP + (R)-3-Hydroxydecanoyl-[acyl-carrier protein] | cytosol | 1.1.1.100 | NZ_CP035385_1_1711628_1712359 or NZ_CP035385_1_2785004_2783322 | -
(3R)-3-Hydroxybutanoyl-[acyl-carrier-protein] hydro-lyase | (R)-3-Hydroxydecanoyl-[acyl-carrier protein] <-> H2O + (2E)-Decenoyl-[acp] | cytosol | 4.2.1.59, 4.2.1.58, 4.2.1.60, 4.2.1.61 | NZ_CP035385_1_1605070_1604555 or NZ_CP035385_1_2785004_2783322 or NZ_CP035385_1_828106_828558 | -
fatty-acyl-ACP hydrolase | H2O + Octanoyl-ACP -> H+ + ACP + octanoate | cytosol | 3.1.2.14 | NZ_CP035385_1_1106797_1106177 | -
(3R)-3-Hydroxypalmitoyl-[acyl-carrier-protein] hydro-lyase | HMA <-> H2O + (2E)-Tetradecenoyl-[acp] | cytosol | 4.2.1.59, 4.2.1.58, 4.2.1.60, 4.2.1.61 | NZ_CP035385_1_1605070_1604555 or NZ_CP035385_1_2785004_2783322 or NZ_CP035385_1_828106_828558 | -
(3R)-3-Hydroxypalmitoyl-[acyl-carrier-protein]:NADP+ oxidoreductase | NADP + R-3-hydroxypalmitoyl-acyl-carrierprotein- <-> H+ + NADPH + 3-oxohexadecanoyl-acp | cytosol | 1.1.1.100 | NZ_CP035385_1_1711628_1712359 or NZ_CP035385_1_2785004_2783322 | -
(3R)-3-Hydroxyhexanoyl-[acyl-carrier-protein]:NADP+ oxidoreductase | NADP + D-3-Hydroxyhexanoyl-[acp] <-> H+ + NADPH + 3-Oxohexanoyl-[acp] | cytosol | 1.1.1.100 | NZ_CP035385_1_1711628_1712359 or NZ_CP035385_1_2785004_2783322 | -
(3R)-3-Hydroxybutanoyl-[acyl-carrier protein]:NADP+ oxidoreductase | NADP + (R)-3-Hydroxybutanoyl-[acyl-carrier protein] <-> H+ + NADPH + Acetoacetyl-ACP | cytosol | 1.1.1.100 | NZ_CP035385_1_1711628_1712359 or NZ_CP035385_1_2785004_2783322 | -
(3R)-3-Hydroxydodecanoyl-[acyl-carrier-protein]:NADP+ oxidoreductase | NADP + D-3-Hydroxydodecanoyl-[acp] <-> H+ + NADPH + 3-oxododecanoyl-acp | cytosol | 1.1.1.100 | NZ_CP035385_1_1711628_1712359 or NZ_CP035385_1_2785004_2783322 | -
(3R)-3-Hydroxytetradecanoyl-[acyl-carrier-protein]:NADP+ oxidoreductase | NADP + HMA <-> H+ + NADPH + 3-oxotetradecanoyl-acp | cytosol | 1.1.1.100 | NZ_CP035385_1_1711628_1712359 or NZ_CP035385_1_2785004_2783322 | -
Tetradecanoyl-[acyl-carrier protein]:malonyl-[acyl-carrier-protein] C-acyltransferase (decarboxylating) | H+ + Myristoyl-ACP + Malonyl-acyl-carrierprotein- -> CO2 + 3-oxohexadecanoyl-acp + ACP | cytosol | 2.3.1.179, 2.3.1.41 | NZ_CP035385_1_1709717_1710667 or NZ_CP035385_1_1712845_1714083 or NZ_CP035385_1_2785004_2783322 or NZ_CP035385_1_3328157_3326952 or NZ_CP035385_1_4512008_4513222 | -
butyryl-[acyl-carrier protein]:malonyl-[acyl-carrier-protein] C-acyltransferase (decarboxylating) | H+ + Butyryl-ACP + Malonyl-acyl-carrierprotein- -> CO2 + 3-Oxohexanoyl-[acp] + ACP | cytosol | 2.3.1.179, 2.3.1.41 | NZ_CP035385_1_1709717_1710667 or NZ_CP035385_1_1712845_1714083 or NZ_CP035385_1_2785004_2783322 or NZ_CP035385_1_3328157_3326952 or NZ_CP035385_1_4512008_4513222 | -
Acyl-[acyl-carrier-protein]:malonyl-[acyl-carrier-protein] C-acyltransferase (decarboxylating) | H+ + Malonyl-acyl-carrierprotein- + Acetyl-ACP -> CO2 + Acetoacetyl-ACP + ACP | cytosol | 2.3.1.179, 2.3.1.41 | NZ_CP035385_1_1709717_1710667 or NZ_CP035385_1_1712845_1714083 or NZ_CP035385_1_2785004_2783322 or NZ_CP035385_1_3328157_3326952 or NZ_CP035385_1_4512008_4513222 | -
Decanoyl-[acyl-carrier protein]:malonyl-[acyl-carrier-protein] C-acyltransferase (decarboxylating) | H+ + Decanoyl-ACP + Malonyl-acyl-carrierprotein- -> CO2 + 3-oxododecanoyl-acp + ACP | cytosol | 2.3.1.179, 2.3.1.41 | NZ_CP035385_1_1709717_1710667 or NZ_CP035385_1_1712845_1714083 or NZ_CP035385_1_2785004_2783322 or NZ_CP035385_1_3328157_3326952 or NZ_CP035385_1_4512008_4513222 | -
Dodecanoyl-[acyl-carrier protein]: malonyl-CoA C-acyltransferase(decarboxylating, oxoacyl- and enoyl-reducing and thioester-hydrolysing) | H+ + NADPH + (2E)-Dodecenoyl-[acp] -> NADP + Dodecanoyl-ACP | cytosol | 2.3.1.86, 2.3.1.85 | NZ_CP035385_1_2596320_2597096 or NZ_CP035385_1_2785004_2783322 | -
dodecanoyl-[acyl-carrier-protein]:malonyl-[acyl-carrier-protein] C-acyltransferase (decarboxylating) | H+ + Dodecanoyl-ACP + Malonyl-acyl-carrierprotein- -> CO2 + 3-oxotetradecanoyl-acp + ACP | cytosol | 2.3.1.179, 2.3.1.41 | NZ_CP035385_1_1709717_1710667 or NZ_CP035385_1_1712845_1714083 or NZ_CP035385_1_2785004_2783322 or NZ_CP035385_1_3328157_3326952 or NZ_CP035385_1_4512008_4513222 | -
Dodecanoyl-[acyl-carrier-protein] hydrolase | H2O + Dodecanoyl-ACP -> H+ + ACP + ddca | cytosol | 3.1.2.14 | NZ_CP035385_1_1099935_1097443 or NZ_CP035385_1_1106797_1106177 | -
Acyl-[acyl-carrier protein]:NADP+ oxidoreductase (A-specific) | H+ + NADPH + trans-2,3-Dehydroacyl-[acyl-carrier protein] -> NADP + Acyl-[acyl-carrier protein] | cytosol | 1.3.1.39, 1.3.1.10 | NZ_CP035385_1_2596320_2597096 | -
(3R)-3-Hydroxypalmitoyl-[acyl-carrier protein] hydro-lyase | R-3-hydroxypalmitoyl-acyl-carrierprotein- <-> H2O + 2-Hexadecenoyl-[acyl-carrier protein] | cytosol | 4.2.1.59, 4.2.1.58, 4.2.1.60, 4.2.1.61 | NZ_CP035385_1_1605070_1604555 or NZ_CP035385_1_828106_828558 | -
3-oxoacyl-[acyl-carrier-protein] synthase (n-C12:1) | H+ + Malonyl-acyl-carrierprotein- + cis-dec-3-enoyl-[acyl-carrier protein] -> CO2 + ACP + 3-oxo-cis-dodec-5-enoyl-[acyl-carrier protein] | cytosol | 2.3.1.179, 2.3.1.41 | NZ_CP035385_1_1712845_1714083 or NZ_CP035385_1_3328157_3326952 or NZ_CP035385_1_4512008_4513222 | -
3-oxoacyl-[acyl-carrier-protein] reductase (n-C12:1) | H+ + NADPH + 3-oxo-cis-dodec-5-enoyl-[acyl-carrier protein] <-> NADP + (R)-3-hydroxy-cis-dodec-5-enoyl-[acyl-carrier protein] | cytosol | 1.1.1.100 | NZ_CP035385_1_1711628_1712359 | -
3-hydroxyacyl-[acyl-carrier-protein] dehydratase (n-C12:1) | (R)-3-hydroxy-cis-dodec-5-enoyl-[acyl-carrier protein] -> H2O + trans-3-cis-5-dodecenoyl-[acyl-carrier protein] | cytosol | 4.2.1.59, 4.2.1.58, 4.2.1.60, 4.2.1.61 | NZ_CP035385_1_1605070_1604555 or NZ_CP035385_1_828106_828558 | -
3-oxoacyl-[acyl-carrier-protein] synthase (n-C14:1) | H+ + Malonyl-acyl-carrierprotein- + cis-dodec-5-enoyl-[acyl-carrier protein] -> CO2 + ACP + 3-oxo-cis-myristol-7-eoyl-[acyl-carrier protein] | cytosol | 2.3.1.179, 2.3.1.41 | NZ_CP035385_1_1712845_1714083 or NZ_CP035385_1_3328157_3326952 or NZ_CP035385_1_4512008_4513222 | -
3-oxoacyl-[acyl-carrier-protein] reductase (n-C14:1) | H+ + NADPH + 3-oxo-cis-myristol-7-eoyl-[acyl-carrier protein] <-> NADP + (R)-3-hydroxy-cis-myristol-7-eoyl-[acyl-carrier protein] | cytosol | 1.1.1.100 | NZ_CP035385_1_1711628_1712359 | -
3-hydroxyacyl-[acyl-carrier-protein] dehydratase (n-C14:1) | (R)-3-hydroxy-cis-myristol-7-eoyl-[acyl-carrier protein] -> H2O + trans-3-cis-7-myristoleoyl-[acyl-carrier protein] | cytosol | 4.2.1.59, 4.2.1.58, 4.2.1.60, 4.2.1.61 | NZ_CP035385_1_1605070_1604555 or NZ_CP035385_1_828106_828558 | -
3-oxoacyl-[acyl-carrier-protein] synthase (n-C16:1) | H+ + Malonyl-acyl-carrierprotein- + Tetradecenoyl-ACP -> CO2 + ACP + 3-oxo-cis-palm-9-eoyl-[acyl-carrier protein] | cytosol | 2.3.1.179, 2.3.1.41 | NZ_CP035385_1_1712845_1714083 or NZ_CP035385_1_3328157_3326952 or NZ_CP035385_1_4512008_4513222 | -
3-oxoacyl-[acyl-carrier-protein] reductase (n-C16:1) | H+ + NADPH + 3-oxo-cis-palm-9-eoyl-[acyl-carrier protein] <-> NADP + (R)-3-hydroxy-cis-palm-9-eoyl-[acyl-carrier protein] | cytosol | 1.1.1.100 | NZ_CP035385_1_1711628_1712359 | -
3-hydroxyacyl-[acyl-carrier-protein] dehydratase (n-C16:1) | (R)-3-hydroxy-cis-palm-9-eoyl-[acyl-carrier protein] -> H2O + trans-3-cis-9-palmitoleoyl-[acyl-carrier protein] | cytosol | 4.2.1.59, 4.2.1.58, 4.2.1.60, 4.2.1.61 | NZ_CP035385_1_1605070_1604555 or NZ_CP035385_1_828106_828558 | -
3-oxoacyl-[acyl-carrier-protein] synthase (n-C18:1) | H+ + Malonyl-acyl-carrierprotein- + Hexadecenoyl-ACP -> CO2 + ACP + 3-oxo-cis-vacc-11-enoyl-[acyl-carrier protein] | cytosol | 2.3.1.179, 2.3.1.41 | NZ_CP035385_1_1712845_1714083 or NZ_CP035385_1_3328157_3326952 or NZ_CP035385_1_4512008_4513222 | -
3-oxoacyl-[acyl-carrier-protein] reductase (n-C18:1) | H+ + NADPH + 3-oxo-cis-vacc-11-enoyl-[acyl-carrier protein] <-> NADP + (R)-3-hydroxy-cis-vacc-11-enoyl-[acyl-carrier protein] | cytosol | 1.1.1.100 | NZ_CP035385_1_1711628_1712359 | -
3-hydroxyacyl-[acyl-carrier-protein] dehydratase (n-C18:1) | (R)-3-hydroxy-cis-vacc-11-enoyl-[acyl-carrier protein] -> H2O + trans-3-cis-11-vacceoyl-[acyl-carrier protein] | cytosol | 4.2.1.59, 4.2.1.58, 4.2.1.60, 4.2.1.61 | NZ_CP035385_1_1605070_1604555 or NZ_CP035385_1_828106_828558 | -
fatty-acyl-ACP hydrolase | H2O + Decanoyl-ACP -> H+ + ACP + Decanoate | cytosol | 3.1.2.14 | NZ_CP035385_1_1106797_1106177 | -
fatty-acyl-ACP hydrolase | H2O + Myristoyl-ACP -> H+ + ACP + Myristic acid | cytosol | 3.1.2.14 | NZ_CP035385_1_1106797_1106177 | -
fatty-acyl-ACP hydrolase | H2O + Octadecanoyl-ACP -> H+ + ACP + ocdca | cytosol | 3.1.2.14 | NZ_CP035385_1_1106797_1106177 | -
b-ketoacyl synthetase (Iso-C14:0) | 12 H+ + 8 NADPH + 4 Malonyl-acyl-carrierprotein- + Iso-C6:0 ACP -> 4 H2O + 4 CO2 + 8 NADP + 4 ACP + Iso-C14:0 ACP | cytosol | 2.3.1.179, 2.3.1.41 | NZ_CP035385_1_1712845_1714083 or NZ_CP035385_1_3328157_3326952 or NZ_CP035385_1_4512008_4513222 | -
b-ketoacyl synthetase (Iso-C15:0) | 12 H+ + 8 NADPH + 4 Malonyl-acyl-carrierprotein- + Iso-C7:0 ACP -> 4 H2O + 4 CO2 + 8 NADP + 4 ACP + iso-C15:0 ACP | cytosol | 2.3.1.179, 2.3.1.41 | NZ_CP035385_1_1712845_1714083 or NZ_CP035385_1_3328157_3326952 or NZ_CP035385_1_4512008_4513222 | -
b-ketoacyl synthetase (C15:0) | 15 H+ + 10 NADPH + 5 Malonyl-acyl-carrierprotein- + Fatty Acid (n-C5:0 ACP) -> 5 H2O + 5 CO2 + 10 NADP + 5 ACP + pentadecanoyl-ACP (n-C15:0ACP) | cytosol | 2.3.1.179, 2.3.1.41 | NZ_CP035385_1_1712845_1714083 or NZ_CP035385_1_3328157_3326952 or NZ_CP035385_1_4512008_4513222 | -
b-ketoacyl synthetase (Iso-C16:0) | 15 H+ + 10 NADPH + 5 Malonyl-acyl-carrierprotein- + Iso-C6:0 ACP -> 5 H2O + 5 CO2 + 10 NADP + 5 ACP + Iso-C16:0 ACP | cytosol | 2.3.1.179, 2.3.1.41 | NZ_CP035385_1_1712845_1714083 or NZ_CP035385_1_3328157_3326952 or NZ_CP035385_1_4512008_4513222 | -
b-ketoacyl synthetase (C17:0) | 18 H+ + 12 NADPH + 6 Malonyl-acyl-carrierprotein- + Fatty Acid (n-C5:0 ACP) -> 6 H2O + 6 CO2 + 12 NADP + 6 ACP + heptadecanoyl-ACP (n-C17:0ACP) | cytosol | 2.3.1.179, 2.3.1.41 | NZ_CP035385_1_1712845_1714083 or NZ_CP035385_1_3328157_3326952 or NZ_CP035385_1_4512008_4513222 | -
RXN-9548 | H2O + Stearoyl-[acyl-carrier protein] -> H+ + ACP + ocdca | cytosol | 3.1.2.14 | NZ_CP035385_1_1106797_1106177 | -

Subsystem: tetradecanoate biosynthesis (mitochondria)